One subsystem of 1196166.3 (emmamglass/PATHGENN), a genome-scale metabolic model of Listeria monocytogenes serotype 1/2a str. 10-0813: 3 reactions and 5 genes.
The model file names no subsystems; reactions are grouped by the subsystem or pathway that their identifiers have in BiGG, VMH, KEGG or MetaCyc, so a group may be only a fragment of its pathway.
Gene identifiers with a prefix, such as lmt:LMRG_00866, appear to be sequence matches in KEGG and can belong to other species.

- 2 Acetyl-CoA <=> Acetoacetyl-CoA + CoA in the cytosol. Acetyl-Coa C-Acyltransferase, Putative / 3-Ketoacyl-Coa Thiolase, Putative (EC 2.3.1.9), encoded by lmt:LMRG_00866.
- 1-Alcohol + NAD <=> RCHO + NADH + H+ in the cytosol. primary_alcohol:NAD+ oxidoreductase (EC 1.1.1.1, 1.1.1.71), encoded by lmt:LMRG_01332 or reh:H16_B1699 or btw:BF38_4662.
- Crotonyl-CoA + H2O <=> (S)-3-Hydroxybutyryl-CoA in the cytosol. Probable Enoyl-Coa Hydratase/Isomerase (EC 4.2.1.-, 4.2.1.17, 4.2.1.55), encoded by dex:HWD60_13890.

Subsystem: Fatty Acid Degradation